A KEGG organism pathway
Organism: Ralstonia solanacearum CFBP2957 (Prokaryotes > Bacteria > Betaproteobacteria > Ralstonia)
Derived from the reference map by orthology, which does not show that the pathway is active here.

## Reaction sequence 1 (genes listed for only part of it)
(1) L-Glutamate => 4-Aminobutanoate. Reaction R00261. No gene is listed for this step.
(2) 4-Aminobutanoate <=> Succinate semialdehyde. 4-Aminobutanoate + 2-Oxoglutarate <=> Succinate semialdehyde + L-Glutamate (R01648, EC 2.6.1.19). Catalysed by 4-aminobutyrate aminotransferase: puuE (RCFBP_21416).
(3) Succinate semialdehyde => Succinate. Succinate semialdehyde + NAD+ + H2O <=> Succinate + NADH + H+ (R00713, EC 1.2.1.16). Catalysed by succinate-semialdehyde dehydrogenase / glutarate-semialdehyde dehydrogenase: gabD (RCFBP_21417), gabD (RCFBP_20706). Alternatively: Succinate semialdehyde + NADP+ + H2O <=> Succinate + NADPH + H+ (R00714, EC 1.2.1.16, 1.2.1.79). Catalysed by succinate-semialdehyde dehydrogenase / glutarate-semialdehyde dehydrogenase: gabD.

## Further reactions
  L-Glutamate <=> Ammonia + 2-Oxoglutarate. L-Glutamate + NAD+ + H2O <=> 2-Oxoglutarate + Ammonia + NADH + H+ (R00243, EC 1.4.1.3). Catalysed by glutamate dehydrogenase (NAD(P)+): gdhA (RCFBP_21004).
  L-Glutamate <=> Ammonia + 2-Oxoglutarate. L-Glutamate + NADP+ + H2O <=> 2-Oxoglutarate + Ammonia + NADPH + H+ (R00248, EC 1.4.1.13, 1.4.1.3). Catalysed by glutamate dehydrogenase (NAD(P)+): gdhA; glutamate synthase (NADPH) large chain: gltB (RCFBP_10485); glutamate synthase (NADPH) small chain: gltD (RCFBP_10486).
  L-Glutamine + 2-Oxoglutarate => L-Glutamate. 2 L-Glutamate + NADP+ <=> L-Glutamine + 2-Oxoglutarate + NADPH + H+ (R00114, EC 1.4.1.13). Catalysed by glutamate synthase (NADPH) large chain: gltB; glutamate synthase (NADPH) small chain: gltD.
  L-Glutamine => Ammonia + L-Glutamate. L-Glutamine + H2O <=> L-Glutamate + Ammonia (R00256, EC 6.3.5.5). Catalysed by carbamoyl-phosphate synthase large subunit: carB (RCFBP_11499); carbamoyl-phosphate synthase small subunit: carA (RCFBP_11497).
  L-Glutamine => Carbamoyl phosphate. 2 ATP + L-Glutamine + HCO3- + H2O <=> 2 ADP + Orthophosphate + L-Glutamate + Carbamoyl phosphate (R00575, EC 6.3.5.5). Catalysed by carbamoyl-phosphate synthase large subunit: carB; carbamoyl-phosphate synthase small subunit: carA.
  L-Glutamine => D-Glucosamine 6-phosphate. L-Glutamine + D-Fructose 6-phosphate <=> L-Glutamate + D-Glucosamine 6-phosphate (R00768, EC 2.6.1.16). Catalysed by glutamine---fructose-6-phosphate transaminase (isomerizing): glmS (RCFBP_21275).
  L-Glutamine => 5-Phosphoribosylamine. 5-Phosphoribosylamine + Diphosphate + L-Glutamate <=> L-Glutamine + 5-Phospho-alpha-D-ribose 1-diphosphate + H2O (R01072, EC 2.4.2.14). Catalysed by amidophosphoribosyltransferase: purF (RCFBP_11410).
  (S)-1-Pyrroline-5-carboxylate <=> L-Glutamate. (S)-1-Pyrroline-5-carboxylate + NAD+ + 2 H2O <=> L-Glutamate + NADH + H+ (R00707, EC 1.2.1.88). Catalysed by RHH-type transcriptional regulator, proline utilization regulon repressor / proline dehydrogenase / delta 1-pyrroline-5-carboxylate dehydrogenase: putA (RCFBP_10167).
  (S)-1-Pyrroline-5-carboxylate <=> L-Glutamate. (S)-1-Pyrroline-5-carboxylate + NADP+ + 2 H2O <=> L-Glutamate + NADPH + H+ (R00708, EC 1.2.1.88). Catalysed by RHH-type transcriptional regulator, proline utilization regulon repressor / proline dehydrogenase / delta 1-pyrroline-5-carboxylate dehydrogenase: putA.
  L-Alanine <=> Pyruvate. L-Alanine + 2-Oxoglutarate <=> Pyruvate + L-Glutamate (R00258, EC 2.6.1.2). Catalysed by alanine-synthesizing transaminase: RCFBP_20100.
  L-Aspartate => Oxaloacetate. L-Aspartate + H2O + Oxygen <=> Oxaloacetate + Ammonia + Hydrogen peroxide (R00357, EC 1.4.3.16). Catalysed by L-aspartate oxidase: nadB (RCFBP_10979).
  L-Asparagine => L-Aspartate. L-Asparagine + H2O <=> L-Aspartate + Ammonia (R00485, EC 3.5.1.1). Catalysed by L-asparaginase: ansB (RCFBP_20120); L-asparaginase / beta-aspartyl-peptidase: iaaA (RCFBP_20054).
  L-Aspartate => N6-(1,2-Dicarboxyethyl)-AMP. GTP + IMP + L-Aspartate <=> GDP + Orthophosphate + N6-(1,2-Dicarboxyethyl)-AMP (R01135, EC 6.3.4.4). Catalysed by adenylosuccinate synthase: purA (RCFBP_20207).
  N6-(1,2-Dicarboxyethyl)-AMP => Fumarate. N6-(1,2-Dicarboxyethyl)-AMP <=> Fumarate + AMP (R01083, EC 4.3.2.2). Catalysed by adenylosuccinate lyase: purB (RCFBP_10730).
  L-Aspartate => N-Carbamoyl-L-aspartate. Carbamoyl phosphate + L-Aspartate <=> Orthophosphate + N-Carbamoyl-L-aspartate (R01397, EC 2.1.3.2). Catalysed by aspartate carbamoyltransferase catalytic subunit: pyrB (RCFBP_20737).
  L-Aspartate => N-(L-Arginino)succinate. ATP + L-Citrulline + L-Aspartate <=> AMP + Diphosphate + N-(L-Arginino)succinate (R01954, EC 6.3.4.5). Catalysed by argininosuccinate synthase: argG (RCFBP_10845).
  N-(L-Arginino)succinate => Fumarate. N-(L-Arginino)succinate <=> Fumarate + L-Arginine (R01086, EC 4.3.2.1). Catalysed by argininosuccinate lyase: argH (RCFBP_11067).

This pathway is Alanine, aspartate and glutamate metabolism - Ralstonia solanacearum CFBP2957.
KEGG pathway rsc00250
Class: Metabolism > Amino acid metabolism
